One subsystem of AGORA2 Escherichia coli O103H25 str NIPH 11060424, a genome-scale metabolic model of Escherichia coli O103H25 str NIPH 11060424, version 2.01: 1142 reactions (part 2 of 6).

- L-alanyl-L-glutamate [extracellular space] <-> L-alanyl-L-glutamate [periplasm]. L-alanyl-L-glutamate diffusion extracellular to periplasm, no gene assigned.
- L-alanyl-L-glutamate [periplasm] + ATP [cytosol] + H2O [cytosol] -> ADP [cytosol] + L-alanyl-L-glutamate [cytosol] + H+ [cytosol] + phosphate [cytosol]. L-alanyl-L-glutamate transport via ABC system, periplasmatic, no gene assigned.
- L-alanylglycine [extracellular space] <-> L-alanylglycine [periplasm]. L-alanylglycine diffusion extracellular to periplasm, no gene assigned.
- L-alanylglycine [periplasm] + ATP [cytosol] + H2O [cytosol] -> ADP [cytosol] + L-alanylglycine [cytosol] + H+ [cytosol] + phosphate [cytosol]. L-alanylglycine transport via ABC system, periplasmatic, no gene assigned.
- L-alanyl-L-histidine [extracellular space] <-> L-alanyl-L-histidine [periplasm]. L-alanyl-L-histidine diffusion extracellular to periplasm, no gene assigned.
- L-alanyl-L-histidine [periplasm] + ATP [cytosol] + H2O [cytosol] -> ADP [cytosol] + L-alanyl-L-histidine [cytosol] + H+ [cytosol] + phosphate [cytosol]. L-alanyl-L-histidine transport via ABC system, periplasmatic, no gene assigned.
- L-alanyl-L-leucine [extracellular space] <-> L-alanyl-L-leucine [periplasm]. L-alanyl-L-leucine diffusion extracellular to periplasm, no gene assigned.
- L-alanyl-L-leucine [periplasm] + ATP [cytosol] + H2O [cytosol] -> ADP [cytosol] + L-alanyl-L-leucine [cytosol] + H+ [cytosol] + phosphate [cytosol]. L-alanyl-L-leucine transport via ABC system, periplasmatic, no gene assigned.
- L-alanyl-L-threonine [extracellular space] <-> L-alanyl-L-threonine [periplasm]. L-alanyl-L-threonine diffusion extracellular to periplasm, no gene assigned.
- L-alanyl-L-threonine [periplasm] + ATP [cytosol] + H2O [cytosol] -> ADP [cytosol] + L-alanyl-L-threonine [cytosol] + H+ [cytosol] + phosphate [cytosol]. L-alanyl-L-threonine transport via ABC system, periplasmatic, no gene assigned.
- D-alanine [extracellular space] <-> D-alanine [periplasm]. D-alanine diffusion extracellular to periplasm, no gene assigned.
- D-alanine [periplasm] + H+ [periplasm] <-> D-alanine [cytosol] + H+ [cytosol]. D-Alanine Transport via Proton Symport, periplasmatic, no gene assigned.
- L-alanine [extracellular space] <-> L-alanine [periplasm]. L-alanine diffusion extracellular to periplasm, no gene assigned.
- L-alanine [periplasm] <-> L-alanine [cytosol]. Transport of Alanine via Pat4, periplasmatic, no gene assigned.
- L-alanine [periplasm] + H+ [periplasm] -> L-alanine [cytosol] + H+ [cytosol]. L-alanine transport in via proton symport, periplasmatic, no gene assigned.
- Allantoin [extracellular space] <-> Allantoin [periplasm]. Allantoin diffusion extracellular to periplasm, no gene assigned.
- Allantoin [periplasm] + H+ [periplasm] <-> Allantoin [cytosol] + H+ [cytosol]. Allatoin transport in via proton symport, periplasmatic, no gene assigned.
- 4-Hydroxyalprazolam Glucuronide [extracellular space] <-> 4-Hydroxyalprazolam Glucuronide [periplasm]. 4-Hydroxyalprazolam Glucuronide diffusion extracellular to periplasm, no gene assigned.
- 4-Hydroxyalprazolam Glucuronide [periplasm] + H+ [periplasm] -> 4-Hydroxyalprazolam Glucuronide [cytosol] + H+ [cytosol]. Glucuronate transport in via proton symport 4-Hydroxyalprazolam Glucuronide, periplasmatic, no gene assigned.
- 4-Hydroxyalprazolam [cytosol] -> 4-Hydroxyalprazolam [periplasm]. beta-glucuronidase reaction product export 4-Hydroxyalprazolam, periplasmatic, no gene assigned.
- 4-Hydroxyalprazolam [extracellular space] <-> 4-Hydroxyalprazolam [periplasm]. 4-Hydroxyalprazolam diffusion extracellular to periplasm, no gene assigned.
- Alpha-Hydroxyalprazolam Glucuronide [extracellular space] <-> Alpha-Hydroxyalprazolam Glucuronide [periplasm]. Alpha-Hydroxyalprazolam Glucuronide diffusion extracellular to periplasm, no gene assigned.
- Alpha-Hydroxyalprazolam Glucuronide [periplasm] + H+ [periplasm] -> Alpha-Hydroxyalprazolam Glucuronide [cytosol] + H+ [cytosol]. Glucuronate transport in via proton symport Alpha-Hydroxyalprazolam Glucuronide, periplasmatic, no gene assigned.
- Alpha-Hydroxyalprazolam [cytosol] -> Alpha-Hydroxyalprazolam [periplasm]. beta-glucuronidase reaction product export Alpha-Hydroxyalprazolam, periplasmatic, no gene assigned.
- Alpha-Hydroxyalprazolam [extracellular space] <-> Alpha-Hydroxyalprazolam [periplasm]. Alpha-Hydroxyalprazolam diffusion extracellular to periplasm, no gene assigned.
- Desmethylalfentanil Glucuronide (AM14 Glucuronide) [extracellular space] <-> Desmethylalfentanil Glucuronide (AM14 Glucuronide) [periplasm]. Desmethylalfentanil Glucuronide (AM14 Glucuronide) diffusion extracellular to periplasm, no gene assigned.
- Desmethylalfentanil Glucuronide (AM14 Glucuronide) [periplasm] + H+ [periplasm] -> Desmethylalfentanil Glucuronide (AM14 Glucuronide) [cytosol] + H+ [cytosol]. Glucuronate transport in via proton symport Desmethylalfentanil Glucuronide (AM14 Glucuronide), periplasmatic, no gene assigned.
- Desmethylalfentanil (AM14) [cytosol] -> Desmethylalfentanil (AM14) [periplasm]. beta-glucuronidase reaction product export Desmethylalfentanil (AM14), periplasmatic, no gene assigned.
- Desmethylalfentanil (AM14) [extracellular space] <-> Desmethylalfentanil (AM14) [periplasm]. Desmethylalfentanil (AM14) diffusion extracellular to periplasm, no gene assigned.
- AM1c (cyclosporine) [cytosol] -> AM1c (cyclosporine) [periplasm]. beta-glucuronidase reaction product export AM1c (cyclosporine), periplasmatic, no gene assigned.
- AM1c (cyclosporine) [extracellular space] <-> AM1c (cyclosporine) [periplasm]. AM1c (cyclosporine) diffusion extracellular to periplasm, no gene assigned.
- AM1c-glucuronide (cyclosporine) [extracellular space] <-> AM1c-glucuronide (cyclosporine) [periplasm]. AM1c-glucuronide (cyclosporine) diffusion extracellular to periplasm, no gene assigned.
- AM1c-glucuronide (cyclosporine) [periplasm] + H+ [periplasm] -> AM1c-glucuronide (cyclosporine) [cytosol] + H+ [cytosol]. Glucuronate transport in via proton symport AM1c-glucuronide (cyclosporine), periplasmatic, no gene assigned.
- N-(4-Hydroxyphenyl)Propanamide Glucuronide (AM5 Glucuronide) [extracellular space] <-> N-(4-Hydroxyphenyl)Propanamide Glucuronide (AM5 Glucuronide) [periplasm]. N-(4-Hydroxyphenyl)Propanamide Glucuronide (AM5 Glucuronide) diffusion extracellular to periplasm, no gene assigned.
- N-(4-Hydroxyphenyl)Propanamide Glucuronide (AM5 Glucuronide) [periplasm] + H+ [periplasm] -> N-(4-Hydroxyphenyl)Propanamide Glucuronide (AM5 Glucuronide) [cytosol] + H+ [cytosol]. Glucuronate transport in via proton symport N-(4-Hydroxyphenyl)Propanamide Glucuronide (AM5 Glucuronide), periplasmatic, no gene assigned.
- N-(4-Hydroxyphenyl)Propanamide (AM5) [cytosol] -> N-(4-Hydroxyphenyl)Propanamide (AM5) [periplasm]. beta-glucuronidase reaction product export N-(4-Hydroxyphenyl)Propanamide (AM5), periplasmatic, no gene assigned.
- N-(4-Hydroxyphenyl)Propanamide (AM5) [extracellular space] <-> N-(4-Hydroxyphenyl)Propanamide (AM5) [periplasm]. N-(4-Hydroxyphenyl)Propanamide (AM5) diffusion extracellular to periplasm, no gene assigned.
- Desmethylnoralfentanil Glucuronide (AM6 Glucuronide) [extracellular space] <-> Desmethylnoralfentanil Glucuronide (AM6 Glucuronide) [periplasm]. Desmethylnoralfentanil Glucuronide (AM6 Glucuronide) diffusion extracellular to periplasm, no gene assigned.
- Desmethylnoralfentanil Glucuronide (AM6 Glucuronide) [periplasm] + H+ [periplasm] -> Desmethylnoralfentanil Glucuronide (AM6 Glucuronide) [cytosol] + H+ [cytosol]. Glucuronate transport in via proton symport Desmethylnoralfentanil Glucuronide (AM6 Glucuronide), periplasmatic, no gene assigned.
- Desmethylnoralfentanil (AM6) [cytosol] -> Desmethylnoralfentanil (AM6) [periplasm]. beta-glucuronidase reaction product export Desmethylnoralfentanil (AM6), periplasmatic, no gene assigned.
- Desmethylnoralfentanil (AM6) [extracellular space] <-> Desmethylnoralfentanil (AM6) [periplasm]. Desmethylnoralfentanil (AM6) diffusion extracellular to periplasm, no gene assigned.
- Carboxylamiodarone Glucuronide (M19) [extracellular space] <-> Carboxylamiodarone Glucuronide (M19) [periplasm]. Carboxylamiodarone Glucuronide (M19) diffusion extracellular to periplasm, no gene assigned.
- Carboxylamiodarone Glucuronide (M19) [periplasm] + H+ [periplasm] -> Carboxylamiodarone Glucuronide (M19) [cytosol] + H+ [cytosol]. Glucuronate transport in via proton symport Carboxylamiodarone Glucuronide (M19), periplasmatic, no gene assigned.
- Carboxylamiodarone (M12) [cytosol] -> Carboxylamiodarone (M12) [periplasm]. beta-glucuronidase reaction product export Carboxylamiodarone (M12), periplasmatic, no gene assigned.
- Carboxylamiodarone (M12) [extracellular space] <-> Carboxylamiodarone (M12) [periplasm]. Carboxylamiodarone (M12) diffusion extracellular to periplasm, no gene assigned.
- Amiodarone Glucuronide (M16) [extracellular space] <-> Amiodarone Glucuronide (M16) [periplasm]. Amiodarone Glucuronide (M16) diffusion extracellular to periplasm, no gene assigned.
- Amiodarone Glucuronide (M16) [periplasm] + H+ [periplasm] -> Amiodarone Glucuronide (M16) [cytosol] + H+ [cytosol]. Glucuronate transport in via proton symport Amiodarone Glucuronide (M16), periplasmatic, no gene assigned.
- Amiodarone [cytosol] -> Amiodarone [periplasm]. beta-glucuronidase reaction product export Amiodarone, periplasmatic, no gene assigned.
- Amiodarone [extracellular space] <-> Amiodarone [periplasm]. Amiodarone diffusion extracellular to periplasm, no gene assigned.
- Amantadine M6 Glucuronide [extracellular space] <-> Amantadine M6 Glucuronide [periplasm]. Amantadine M6 Glucuronide diffusion extracellular to periplasm, no gene assigned.
- Amantadine M6 Glucuronide [periplasm] + H+ [periplasm] -> Amantadine M6 Glucuronide [cytosol] + H+ [cytosol]. Glucuronate transport in via proton symport Amantadine M6 Glucuronide, periplasmatic, no gene assigned.
- Oxidation Product Of M3 M6 [cytosol] -> Oxidation Product Of M3 M6 [periplasm]. beta-glucuronidase reaction product export Oxidation Product Of M3 M6, periplasmatic, no gene assigned.
- Oxidation Product Of M3 M6 [extracellular space] <-> Oxidation Product Of M3 M6 [periplasm]. Oxidation Product Of M3 M6 diffusion extracellular to periplasm, no gene assigned.
- 4-Aminobenzoylglycine Glucuronide [extracellular space] <-> 4-Aminobenzoylglycine Glucuronide [periplasm]. 4-Aminobenzoylglycine Glucuronide diffusion extracellular to periplasm, no gene assigned.
- 4-Aminobenzoylglycine Glucuronide [periplasm] + H+ [periplasm] -> 4-Aminobenzoylglycine Glucuronide [cytosol] + H+ [cytosol]. Glucuronate transport in via proton symport 4-Aminobenzoylglycine Glucuronide, periplasmatic, no gene assigned.
- 4-Aminobenzoylglycine [cytosol] -> 4-Aminobenzoylglycine [periplasm]. beta-glucuronidase reaction product export 4-Aminobenzoylglycine, periplasmatic, no gene assigned.
- 4-Aminobenzoylglycine [extracellular space] <-> 4-Aminobenzoylglycine [periplasm]. 4-Aminobenzoylglycine diffusion extracellular to periplasm, no gene assigned.
- 7-Amino Nitrozepam [extracellular space] <-> 7-Amino Nitrozepam [periplasm]. 7-Amino Nitrozepam diffusion extracellular to periplasm, no gene assigned.
- L-arabinose [extracellular space] <-> L-arabinose [periplasm]. L-arabinose diffusion extracellular to periplasm, no gene assigned.
- L-arabinose [periplasm] + ATP [cytosol] + H2O [cytosol] -> ADP [cytosol] + L-arabinose [cytosol] + H+ [cytosol] + phosphate [cytosol]. L-arabinose transport via ABC system, periplasmatic (EC 3.6.3.17), no gene assigned.
- Arbutin [extracellular space] <-> Arbutin [periplasm]. Arbutin diffusion extracellular to periplasm, no gene assigned.
- Arbutin [periplasm] + Phosphoenolpyruvate [cytosol] -> Arbutin 6-phosphate [cytosol] + Pyruvate [cytosol]. arbutin transport via PEP:Pyr PTS, periplasmatic, no gene assigned.
- L-arginine [extracellular space] <-> L-arginine [periplasm]. L-arginine diffusion extracellular to periplasm, no gene assigned.
- L-arginine [periplasm] + Ornithine [cytosol] <-> L-arginine [cytosol] + Ornithine [periplasm]. Y+Lat2 Utilized Transport, periplasmatic, no gene assigned.
- ATP [cytosol] + H2O [cytosol] + Ornithine [periplasm] -> ADP [cytosol] + H+ [cytosol] + Ornithine [cytosol] + phosphate [cytosol]. ornithine transport via ABC system, periplasmatic (EC 3.6.3.21), no gene assigned.
- Ornithine [cytosol] + Putrescine [periplasm] <-> Ornithine [periplasm] + Putrescine [cytosol]. putrescine/ornithine antiporter, periplasmatic, no gene assigned.
- Ornithine [extracellular space] <-> Ornithine [periplasm]. Ornithine diffusion extracellular to periplasm, no gene assigned.
- Putrescine [cytosol] -> Putrescine [periplasm]. putrescine excretion (cytosol to extracellular), periplasmatic, no gene assigned.
- ATP [cytosol] + H2O [cytosol] + Putrescine [periplasm] -> ADP [cytosol] + H+ [cytosol] + phosphate [cytosol] + Putrescine [cytosol]. Putrescine-ABC transport, periplasmatic (EC 3.6.3.31), no gene assigned.
- H+ [periplasm] + Putrescine [periplasm] -> H+ [cytosol] + Putrescine [cytosol]. putrescine transport in via proton symport, periplasmatic, no gene assigned.
- Putrescine [extracellular space] <-> Putrescine [periplasm]. Putrescine diffusion extracellular to periplasm, no gene assigned.
- L-asparagine [extracellular space] <-> L-asparagine [periplasm]. L-asparagine diffusion extracellular to periplasm, no gene assigned.
- L-asparagine [periplasm] + H+ [periplasm] <-> L-asparagine [cytosol] + H+ [cytosol]. L-asparagine reversible transport via proton symport, periplasmatic, no gene assigned.
- arsenite [extracellular space] <-> arsenite [periplasm]. arsenite diffusion extracellular to periplasm, no gene assigned.
- arsenite [periplasm] <-> arsenite [cytosol]. arsenite transport via diffusion, periplasmatic, no gene assigned.
- arsenate [extracellular space] <-> arsenate [periplasm]. arsenate diffusion extracellular to periplasm, no gene assigned.
- arsenate [periplasm] <-> arsenate [cytosol]. Arsenate transport via permease, periplasmatic, no gene assigned.
- L-aspartate [extracellular space] <-> L-aspartate [periplasm]. L-aspartate diffusion extracellular to periplasm, no gene assigned.
- L-aspartate [periplasm] + ATP [cytosol] + H2O [cytosol] -> ADP [cytosol] + L-aspartate [cytosol] + H+ [cytosol] + phosphate [cytosol]. L-aspartate transport via ABC system, periplasmatic (EC 3.6.3.21), no gene assigned.
- L-aspartate [periplasm] + 2 H+ [periplasm] -> L-aspartate [cytosol] + 2 H+ [cytosol]. Aspartate transport via proton symport (2 H) irreversible, periplasmatic, no gene assigned.
- L-aspartate [periplasm] + 3 H+ [periplasm] -> L-aspartate [cytosol] + 3 H+ [cytosol]. L-asparate transport via proton symport (3 H), periplasmatic, no gene assigned.
- atorvastatin-acid [cytosol] -> atorvastatin-acid [periplasm]. beta-glucuronidase reaction product export atorvastatin-acid, periplasmatic, no gene assigned.
- atorvastatin-acid [extracellular space] <-> atorvastatin-acid [periplasm]. atorvastatin-acid diffusion extracellular to periplasm, no gene assigned.
- atorvastatin-acyl-glucuronide / G2 [extracellular space] <-> atorvastatin-acyl-glucuronide / G2 [periplasm]. atorvastatin-acyl-glucuronide / G2 diffusion extracellular to periplasm, no gene assigned.
- atorvastatin-acyl-glucuronide / G2 [periplasm] + H+ [periplasm] -> atorvastatin-acyl-glucuronide / G2 [cytosol] + H+ [cytosol]. Glucuronate transport in via proton symport atorvastatin-acyl-glucuronide / G2, periplasmatic, no gene assigned.
- atorvastatin-ether-glucuronide -G1 [extracellular space] <-> atorvastatin-ether-glucuronide -G1 [periplasm]. atorvastatin-ether-glucuronide -G1 diffusion extracellular to periplasm, no gene assigned.
- atorvastatin-ether-glucuronide -G1 [periplasm] + H+ [periplasm] -> atorvastatin-ether-glucuronide -G1 [cytosol] + H+ [cytosol]. Glucuronate transport in via proton symport atorvastatin-ether-glucuronide -G1, periplasmatic, no gene assigned.
- atorvastatin-lactone-ether-glucuronide / G3 [extracellular space] <-> atorvastatin-lactone-ether-glucuronide / G3 [periplasm]. atorvastatin-lactone-ether-glucuronide / G3 diffusion extracellular to periplasm, no gene assigned.
- atorvastatin-lactone-ether-glucuronide / G3 [periplasm] + H+ [periplasm] -> atorvastatin-lactone-ether-glucuronide / G3 [cytosol] + H+ [cytosol]. Glucuronate transport in via proton symport atorvastatin-lactone-ether-glucuronide / G3, periplasmatic, no gene assigned.
- atorvastatin-lactone [cytosol] -> atorvastatin-lactone [periplasm]. beta-glucuronidase reaction product export atorvastatin-lactone, periplasmatic, no gene assigned.
- atorvastatin-lactone [extracellular space] <-> atorvastatin-lactone [periplasm]. atorvastatin-lactone diffusion extracellular to periplasm, no gene assigned.
- Bis-(P-Hydroxy-Phenyl)-Pyridyl-2-Methane Glucuronide [extracellular space] <-> Bis-(P-Hydroxy-Phenyl)-Pyridyl-2-Methane Glucuronide [periplasm]. Bis-(P-Hydroxy-Phenyl)-Pyridyl-2-Methane Glucuronide diffusion extracellular to periplasm, no gene assigned.
- Bis-(P-Hydroxy-Phenyl)-Pyridyl-2-Methane Glucuronide [periplasm] + H+ [periplasm] -> Bis-(P-Hydroxy-Phenyl)-Pyridyl-2-Methane Glucuronide [cytosol] + H+ [cytosol]. Glucuronate transport in via proton symport Bis-(P-Hydroxy-Phenyl)-Pyridyl-2-Methane Glucuronide, periplasmatic, no gene assigned.
- (Bis-(P-Hydroxyphenyl)-Pyridyl-2-Methane [cytosol] -> (Bis-(P-Hydroxyphenyl)-Pyridyl-2-Methane [periplasm]. beta-glucuronidase reaction product export (Bis-(P-Hydroxyphenyl)-Pyridyl-2-Methane, periplasmatic, no gene assigned.
- (Bis-(P-Hydroxyphenyl)-Pyridyl-2-Methane [extracellular space] <-> (Bis-(P-Hydroxyphenyl)-Pyridyl-2-Methane [periplasm]. (Bis-(P-Hydroxyphenyl)-Pyridyl-2-Methane diffusion extracellular to periplasm, no gene assigned.
- BILR 355 [cytosol] -> BILR 355 [periplasm]. beta-glucuronidase reaction product export BILR 355, periplasmatic, no gene assigned.
- BILR 355 [extracellular space] <-> BILR 355 [periplasm]. BILR 355 diffusion extracellular to periplasm, no gene assigned.
- BILR M10 [extracellular space] <-> BILR M10 [periplasm]. BILR M10 diffusion extracellular to periplasm, no gene assigned.
- BILR M10 [periplasm] + H+ [periplasm] -> BILR M10 [cytosol] + H+ [cytosol]. Glucuronate transport in via proton symport BILR M10, periplasmatic, no gene assigned.
- BILR M12 [extracellular space] <-> BILR M12 [periplasm]. BILR M12 diffusion extracellular to periplasm, no gene assigned.
- BILR M12 [periplasm] + H+ [periplasm] -> BILR M12 [cytosol] + H+ [cytosol]. Glucuronate transport in via proton symport BILR M12, periplasmatic, no gene assigned.
- BILR M14 [cytosol] -> BILR M14 [periplasm]. beta-glucuronidase reaction product export BILR M14, periplasmatic, no gene assigned.
- BILR M14 [extracellular space] <-> BILR M14 [periplasm]. BILR M14 diffusion extracellular to periplasm, no gene assigned.
- BILR M15 [extracellular space] <-> BILR M15 [periplasm]. BILR M15 diffusion extracellular to periplasm, no gene assigned.
- BILR M15 [periplasm] + H+ [periplasm] -> BILR M15 [cytosol] + H+ [cytosol]. Glucuronate transport in via proton symport BILR M15, periplasmatic, no gene assigned.
- BILR M16 [extracellular space] <-> BILR M16 [periplasm]. BILR M16 diffusion extracellular to periplasm, no gene assigned.
- BILR M16 [periplasm] + H+ [periplasm] -> BILR M16 [cytosol] + H+ [cytosol]. Glucuronate transport in via proton symport BILR M16, periplasmatic, no gene assigned.
- BILR M7 [cytosol] -> BILR M7 [periplasm]. beta-glucuronidase reaction product export BILR M7, periplasmatic, no gene assigned.
- BILR M7 [extracellular space] <-> BILR M7 [periplasm]. BILR M7 diffusion extracellular to periplasm, no gene assigned.
- Bosentan Glucuronide [extracellular space] <-> Bosentan Glucuronide [periplasm]. Bosentan Glucuronide diffusion extracellular to periplasm, no gene assigned.
- Bosentan Glucuronide [periplasm] + H+ [periplasm] -> Bosentan Glucuronide [cytosol] + H+ [cytosol]. Glucuronate transport in via proton symport Bosentan Glucuronide, periplasmatic, no gene assigned.
- Bosentan [cytosol] -> Bosentan [periplasm]. beta-glucuronidase reaction product export Bosentan, periplasmatic, no gene assigned.
- Bosentan [extracellular space] <-> Bosentan [periplasm]. Bosentan diffusion extracellular to periplasm, no gene assigned.
- Biotin [extracellular space] <-> Biotin [periplasm]. Biotin diffusion extracellular to periplasm, no gene assigned.
- Biotin [periplasm] <-> Biotin [cytosol]. Biotin uptake via permease (reversible), periplasmatic, no gene assigned.
- butanesulfonate [extracellular space] <-> butanesulfonate [periplasm]. butanesulfonate diffusion extracellular to periplasm, no gene assigned.
- ATP [cytosol] + butanesulfonate [periplasm] + H2O [cytosol] -> ADP [cytosol] + butanesulfonate [cytosol] + H+ [cytosol] + phosphate [cytosol]. butanesulfonate transport via ABC system, periplasmatic, no gene assigned.
- Benzamide [periplasm] + H+ [periplasm] <-> Benzamide [cytosol] + H+ [cytosol]. Benzamide transport via proton symport, periplasm, no gene assigned.
- Benzoic Acid Glucuronide [extracellular space] <-> Benzoic Acid Glucuronide [periplasm]. Benzoic Acid Glucuronide diffusion extracellular to periplasm, no gene assigned.
- Benzoic Acid Glucuronide [periplasm] + H+ [periplasm] -> Benzoic Acid Glucuronide [cytosol] + H+ [cytosol]. Glucuronate transport in via proton symport Benzoic Acid Glucuronide, periplasmatic, no gene assigned.
- benzoate [cytosol] -> benzoate [periplasm]. beta-glucuronidase reaction product export Benzoate, periplasmatic, no gene assigned.
- benzoate [extracellular space] <-> benzoate [periplasm]. benzoate diffusion extracellular to periplasm, no gene assigned.
- chenodeoxycholate [extracellular space] <-> chenodeoxycholate [periplasm]. chenodeoxycholate diffusion extracellular to periplasm, no gene assigned.
- chenodeoxycholate [periplasm] + H+ [periplasm] <-> chenodeoxycholate [cytosol] + H+ [cytosol]. Bile acid transport, chenodeoxycholate, periplasmatic, no gene assigned.
- calcium(2+) [extracellular space] <-> calcium(2+) [periplasm]. calcium(2+) diffusion extracellular to periplasm (EC 3.6.3.8), no gene assigned.
- calcium(2+) [periplasm] + H+ [cytosol] -> calcium(2+) [cytosol] + H+ [periplasm]. Calcium transport via proton antiport, irreversible, periplasmatic, no gene assigned.
- S-carboxy ibuprofen glucuronide [extracellular space] <-> S-carboxy ibuprofen glucuronide [periplasm]. S-carboxy ibuprofen glucuronide diffusion extracellular to periplasm, no gene assigned.
- S-carboxy ibuprofen glucuronide [periplasm] + H+ [periplasm] -> S-carboxy ibuprofen glucuronide [cytosol] + H+ [cytosol]. Glucuronate transport in via proton symport (in),S-carboxy ibuprofen glucuronide, periplasmatic, no gene assigned.
- S-carboxy ibuprofen [cytosol] -> S-carboxy ibuprofen [periplasm]. beta-glucuronidase reaction product export,S-carboxy ibuprofen, periplasmatic, no gene assigned.
- S-carboxy ibuprofen [extracellular space] <-> S-carboxy ibuprofen [periplasm]. S-carboxy ibuprofen diffusion extracellular to periplasm, no gene assigned.
- Cob(I)alamin [extracellular space] <-> Cob(I)alamin [periplasm]. Cob(I)alamin diffusion extracellular to periplasm, no gene assigned.
- ATP [cytosol] + Cob(I)alamin [periplasm] + H2O [cytosol] -> ADP [cytosol] + Cob(I)alamin [cytosol] + H+ [cytosol] + phosphate [cytosol]. Cob(1)alamin transport via ABC system, periplasmatic (EC 3.6.3.33), no gene assigned.
- Cob(I)alamin [cytosol] -> Cob(I)alamin [periplasm]. Cobalamin secretion, periplasmatic, no gene assigned.
- Cob(II)alamin [extracellular space] <-> Cob(II)alamin [periplasm]. Cob(II)alamin diffusion extracellular to periplasm, no gene assigned.
- ATP [cytosol] + Cob(II)alamin [periplasm] + H2O [cytosol] -> ADP [cytosol] + Cob(II)alamin [cytosol] + H+ [cytosol] + phosphate [cytosol]. Cob(II)alamin transport via ABC system, periplasmatic, no gene assigned.
- Carbamazepine Glucuronide [extracellular space] <-> Carbamazepine Glucuronide [periplasm]. Carbamazepine Glucuronide diffusion extracellular to periplasm, no gene assigned.
- Carbamazepine Glucuronide [periplasm] + H+ [periplasm] -> Carbamazepine Glucuronide [cytosol] + H+ [cytosol]. Glucuronate transport in via proton symport Carbamazepine Glucuronide, periplasmatic, no gene assigned.
- Carbamazepine [cytosol] -> Carbamazepine [periplasm]. beta-glucuronidase reaction product export Carbamazepine, periplasmatic, no gene assigned.
- Carbamazepine [extracellular space] <-> Carbamazepine [periplasm]. Carbamazepine diffusion extracellular to periplasm, no gene assigned.
- ATP [cytosol] + Cadmium [cytosol] + H2O [cytosol] -> ADP [cytosol] + Cadmium [periplasm] + H+ [cytosol] + phosphate [cytosol]. cadmium transport out via ABC system, periplasmatic, no gene assigned.
- Cadmium [extracellular space] <-> Cadmium [periplasm]. Cadmium diffusion extracellular to periplasm, no gene assigned.
- CD6168 Glucuronide [extracellular space] <-> CD6168 Glucuronide [periplasm]. CD6168 Glucuronide diffusion extracellular to periplasm, no gene assigned.
- CD6168 Glucuronide [periplasm] + H+ [periplasm] -> CD6168 Glucuronide [cytosol] + H+ [cytosol]. Glucuronate transport in via proton symport CD6168 Glucuronide, periplasmatic, no gene assigned.
- CD6168 [cytosol] -> CD6168 [periplasm]. beta-glucuronidase reaction product export CD6168, periplasmatic, no gene assigned.
- CD6168 [extracellular space] <-> CD6168 [periplasm]. CD6168 diffusion extracellular to periplasm, no gene assigned.
- cellobiose [extracellular space] <-> cellobiose [periplasm]. cellobiose diffusion extracellular to periplasm, no gene assigned.
- cellobiose [periplasm] + Phosphoenolpyruvate [cytosol] -> 6-Phospho-beta-D-glucosyl-(1,4)-D-glucose [cytosol] + Pyruvate [cytosol]. cellobiose transport via PEPPyr PTS, periplasmatic, no gene assigned.
- L-cysteinylglycine [extracellular space] <-> L-cysteinylglycine [periplasm]. L-cysteinylglycine diffusion extracellular to periplasm, no gene assigned.
- ATP [cytosol] + L-cysteinylglycine [periplasm] + H2O [cytosol] -> ADP [cytosol] + L-cysteinylglycine [cytosol] + H+ [cytosol] + phosphate [cytosol]. L-cysteinylglycine transport via ABC system, periplasmatic, no gene assigned.
- Chloramphenicol 3-Glucuronide [extracellular space] <-> Chloramphenicol 3-Glucuronide [periplasm]. Chloramphenicol 3-Glucuronide diffusion extracellular to periplasm, no gene assigned.
- Chloramphenicol 3-Glucuronide [periplasm] + H+ [periplasm] -> Chloramphenicol 3-Glucuronide [cytosol] + H+ [cytosol]. Glucuronate transport in via proton symport Chloramphenicol 3-Glucuronide, periplasmatic, no gene assigned.
- Chloramphenicol [cytosol] -> Chloramphenicol [periplasm]. beta-glucuronidase reaction product export Chloramphenicol, periplasmatic, no gene assigned.
- Chloramphenicol [extracellular space] <-> Chloramphenicol [periplasm]. Chloramphenicol diffusion extracellular to periplasm, no gene assigned.
- Cholate [extracellular space] <-> Cholate [periplasm]. Cholate diffusion extracellular to periplasm, no gene assigned.
- Cholate [periplasm] + H+ [periplasm] <-> Cholate [cytosol] + H+ [cytosol]. Bile acid transport, cholate, periplasmatic, no gene assigned.
- Choline [extracellular space] <-> Choline [periplasm]. Choline diffusion extracellular to periplasm, no gene assigned.
- Choline [periplasm] + H+ [periplasm] <-> Choline [cytosol] + H+ [cytosol]. choline transport via proton symport, reversible, periplasmatic, no gene assigned.
- Citrate [extracellular space] <-> Citrate [periplasm]. Citrate diffusion extracellular to periplasm, no gene assigned.
- Citrate [periplasm] + Succinate [cytosol] <-> Citrate [cytosol] + Succinate [periplasm]. Citrate transport via succinate antiport, periplasmatic, no gene assigned.
- 2 H+ [periplasm] + Succinate [periplasm] -> 2 H+ [cytosol] + Succinate [cytosol]. succinate transport via proton symport (2 H), periplasmatic, no gene assigned.
- Succinate [cytosol] <-> Succinate [periplasm]. Succinate transport via diffusion, periplasmatic, no gene assigned.
- 3 H+ [periplasm] + Succinate [periplasm] -> 3 H+ [cytosol] + Succinate [cytosol]. Succintate transport via proton symport (3 H), periplasmatic, no gene assigned.
- Succinate [extracellular space] <-> Succinate [periplasm]. Succinate diffusion extracellular to periplasm, no gene assigned.
- Carboxycelecoxib Glucuronide [extracellular space] <-> Carboxycelecoxib Glucuronide [periplasm]. Carboxycelecoxib Glucuronide diffusion extracellular to periplasm, no gene assigned.
- Carboxycelecoxib Glucuronide [periplasm] + H+ [periplasm] -> Carboxycelecoxib Glucuronide [cytosol] + H+ [cytosol]. Glucuronate transport in via proton symport Carboxycelecoxib Glucuronide, periplasmatic, no gene assigned.
- Carboxycelecoxib [cytosol] -> Carboxycelecoxib [periplasm]. beta-glucuronidase reaction product export Carboxycelecoxib, periplasmatic, no gene assigned.
- Carboxycelecoxib [extracellular space] <-> Carboxycelecoxib [periplasm]. Carboxycelecoxib diffusion extracellular to periplasm, no gene assigned.
- Celecoxib Glucuronide [extracellular space] <-> Celecoxib Glucuronide [periplasm]. Celecoxib Glucuronide diffusion extracellular to periplasm, no gene assigned.
- Celecoxib Glucuronide [periplasm] + H+ [periplasm] -> Celecoxib Glucuronide [cytosol] + H+ [cytosol]. Glucuronate transport in via proton symport Celecoxib Glucuronide, periplasmatic, no gene assigned.
- Celecoxib [cytosol] -> Celecoxib [periplasm]. beta-glucuronidase reaction product export Celecoxib, periplasmatic, no gene assigned.
- Celecoxib [extracellular space] <-> Celecoxib [periplasm]. Celecoxib diffusion extracellular to periplasm, no gene assigned.
- Clopidogrel Carboxylic Acid [cytosol] -> Clopidogrel Carboxylic Acid [periplasm]. beta-glucuronidase reaction product export Clopidogrel Carboxylic Acid, periplasmatic, no gene assigned.
- Clopidogrel Carboxylic Acid [extracellular space] <-> Clopidogrel Carboxylic Acid [periplasm]. Clopidogrel Carboxylic Acid diffusion extracellular to periplasm, no gene assigned.
- Clopidogrel Acyl-Beta-D-Glucuronide [extracellular space] <-> Clopidogrel Acyl-Beta-D-Glucuronide [periplasm]. Clopidogrel Acyl-Beta-D-Glucuronide diffusion extracellular to periplasm, no gene assigned.
- Clopidogrel Acyl-Beta-D-Glucuronide [periplasm] + H+ [periplasm] -> Clopidogrel Acyl-Beta-D-Glucuronide [cytosol] + H+ [cytosol]. Glucuronate transport in via proton symport Clopidogrel Acyl-Beta-D-Glucuronide, periplasmatic, no gene assigned.
- Chloride [extracellular space] <-> Chloride [periplasm]. Chloride diffusion extracellular to periplasm, no gene assigned.
- Chloride [periplasm] <-> Chloride [cytosol]. Major Facilitator(MFS) TCDB:2.A.1.14.6, periplasmatic, no gene assigned.
- CO2 [extracellular space] <-> CO2 [periplasm]. carbon dioxide diffusion extracellular to periplasm, no gene assigned.
- CO2 [periplasm] <-> CO2 [cytosol]. CO2 Transporter via Diffusion, periplasmatic, no gene assigned.
- Co2+ [extracellular space] <-> Co2+ [periplasm]. Co2+ diffusion extracellular to periplasm, no gene assigned.
- Co2+ [cytosol] <-> Co2+ [periplasm]. cobalt transport in/out via permease (no H+), periplasmatic, no gene assigned.
- L-Carnitine [extracellular space] <-> L-Carnitine [periplasm]. L-Carnitine diffusion extracellular to periplasm, no gene assigned.
- L-Carnitine [periplasm] + gamma-butyrobetaine [cytosol] <-> L-Carnitine [cytosol] + gamma-butyrobetaine [periplasm]. Carnitine/butyrobetaine antiporter, periplasmatic, no gene assigned.
- gamma-butyrobetaine [extracellular space] <-> gamma-butyrobetaine [periplasm]. gamma-butyrobetaine diffusion extracellular to periplasm, no gene assigned.
- cerivastatin-M1 [cytosol] -> cerivastatin-M1 [periplasm]. beta-glucuronidase reaction product export cerivastatin-M1, periplasmatic, no gene assigned.
- cerivastatin-M1 [extracellular space] <-> cerivastatin-M1 [periplasm]. cerivastatin-M1 diffusion extracellular to periplasm, no gene assigned.
- cerivastatin-M23 [cytosol] -> cerivastatin-M23 [periplasm]. beta-glucuronidase reaction product export cerivastatin-M23, periplasmatic, no gene assigned.
- cerivastatin-M23 [extracellular space] <-> cerivastatin-M23 [periplasm]. cerivastatin-M23 diffusion extracellular to periplasm, no gene assigned.
- cytosine [extracellular space] <-> cytosine [periplasm]. cytosine diffusion extracellular to periplasm, no gene assigned.
- cytosine [periplasm] + H+ [periplasm] -> cytosine [cytosol] + H+ [cytosol]. cytosine transport in via proton symport, periplasmatic, no gene assigned.
- crotonobetaine [extracellular space] <-> crotonobetaine [periplasm]. crotonobetaine diffusion extracellular to periplasm, no gene assigned.
- crotonobetaine [cytosol] -> crotonobetaine [periplasm]. Crotonobetaine transport, periplasmatic, no gene assigned.
- Cu2+ [extracellular space] <-> Cu2+ [periplasm]. Cu2+ diffusion extracellular to periplasm, no gene assigned.
- ATP [cytosol] + Cu2+ [periplasm] + H2O [cytosol] -> ADP [cytosol] + Cu2+ [cytosol] + H+ [cytosol] + phosphate [cytosol]. Copper transport via ABC system, periplasmatic, no gene assigned.
- ATP [cytosol] + Cu2+ [cytosol] + H2O [cytosol] -> ADP [cytosol] + Cu2+ [periplasm] + H+ [cytosol] + phosphate [cytosol]. Copper export via ATPase, periplasmatic, no gene assigned.
- cerivastatin-M1-glucuronide [extracellular space] <-> cerivastatin-M1-glucuronide [periplasm]. cerivastatin-M1-glucuronide diffusion extracellular to periplasm, no gene assigned.
- cerivastatin-M1-glucuronide [periplasm] + H+ [periplasm] -> cerivastatin-M1-glucuronide [cytosol] + H+ [cytosol]. Glucuronate transport in via proton symport cerivastatin-M1-glucuronide, periplasmatic, no gene assigned.

Subsystem: Transport, periplasmatic